Citrate cycle (TCA cycle) in Pseudomonas aeruginosa UCBPP-PA14
Subsystem of Pseudomonas aeruginosa UCBPP-PA14 ABTGC (ccomee/python-file), a genome-scale metabolic model of Pseudomonas aeruginosa UCBPP-PA14. It holds 4 reactions and 9 genes.

1. Oxalosuccinate:NADP+ oxidoreductase (decarboxylating) (rxn00199), EC 1.1.1.42
   CO2 + 2-Oxoglutarate -> H+ + Oxalosuccinate  (cytosol)
   Genes: idh or icd
   Note: *JAB 06/26/14 - checked in cofactor investigations, subreaction of icd/idh (2 coupled reactions); Changed GPR to OR relationship, Changed reversibility

2. Isocitrate:NADP+ oxidoreductase (decarboxylating) (rxn01387), EC 1.1.1.42
   NADPH + H+ + Oxalosuccinate -> NADP + Isocitrate  (cytosol)
   Genes: idh or icd
   Note: *JAB 06/24/14 - correct NADP usage; Changed GPR to OR relationship, Changed reversibility

3. Aconitase (rxn00973), EC 4.2.1.3
   Isocitrate -> Citrate  (cytosol)
   Genes: acnB or acnA

4. Pyruvate dehydrogenase (rxn00154), EC 1.2.4.1, 1.8.1.4, 2.3.1.12
   NAD + CoA + Pyruvate -> NADH + CO2 + Acetyl-CoA  (cytosol)
   Genes: aceA and aceF and lpd3 and PA14_19900 and pdhB
   Note: *JAB 02/04/14 - made irreversible according to MetaCyc (and Burk), prevents NC growth, may need to be adapted to multi-reaction format used in Burk (with lipoamides)

Genes: idh, icd, aceA, aceF, lpd3, PA14_19900, pdhB, acnB, acnA